One subsystem of Lachnoclostridium_13 (cgj-tang/MAMBO_MCMC_run), a genome-scale metabolic model of an organism or community that the file does not name: 10 reactions and 14 genes.
The model file names no subsystems; reactions are grouped by the subsystem or pathway that their identifiers have in BiGG, VMH, KEGG or MetaCyc, so a group may be only a fragment of its pathway.

- ATP + D-Tagatose 6-phosphate ⇌ ADP + D-Tagatose 1,6-biphosphate in the cytosol_0. ATP:D-tagatose-6-phosphate 1-phosphotransferase (EC 2.7.1.11, 2.7.1.144, 2.7.1.56), encoded by ((kb|g.2632.peg.183) or (kb|g.2632.peg.1328)) or ((kb|g.2632.peg.3743) and ((kb|g.2632.peg.1225) or (kb|g.2632.peg.3743))).
- UDP-glucose ⇌ UDP-galactose in the cytosol_0. UDPglucose 4-epimerase (EC 5.1.3.2), encoded by (kb|g.2632.peg.2735) or (kb|g.2632.peg.3253) or (kb|g.2632.peg.4198).
- UDP-galactose ⇌ UDP-D-galacto-1,4-furanose in the cytosol_0. UDP-D-galactopyranose furanomutase (EC 5.4.99.9), encoded by kb|g.2632.peg.3182.
- UTP + D-Galactose 1-phosphate ⇌ PPi + UDP-galactose in the cytosol_0. UTP:alpha-D-hexose-1-phosphate uridylyltransferase (EC 2.7.7.10), encoded by kb|g.2632.peg.1887.
- H2O + Manninotriose → Galactose + Melibiose in the cytosol_0. rxn03838 (EC 3.2.1.22), encoded by (kb|g.2632.peg.3389) or (kb|g.2632.peg.2968).
- ATP + Galactose ⇌ ADP + D-Galactose 1-phosphate in the cytosol_0. ATP:D-galactose 1-phosphotransferase (EC 2.7.1.6), encoded by kb|g.2632.peg.2588.
- H2O + Melibiose ⇌ D-Glucose + Galactose in the cytosol_0. alpha-D-Glucoside glucohydrolase (EC 3.2.1.22), encoded by (kb|g.2632.peg.3389) or (kb|g.2632.peg.2968).
- H2O + Stachyose → Galactose + Melitose in the cytosol_0. a-galactosidase (stachyose) (EC 3.2.1.22), encoded by (kb|g.2632.peg.3389) or (kb|g.2632.peg.2968).
- H2O + Melitose → Sucrose + Galactose in the cytosol_0. Raffinose galactohydrolase (EC 3.2.1.22), encoded by (kb|g.2632.peg.3389) or (kb|g.2632.peg.2968).
- H2O + Sucrose → D-Glucose + D-Fructose in the cytosol_0. alpha-D-Glucoside glucohydrolase (EC 3.2.1.10, 3.2.1.20, 3.2.1.48), encoded by (kb|g.2632.peg.4440) or (kb|g.2632.peg.84).

Genes: kb|g.2632.peg.3182, kb|g.2632.peg.1887, kb|g.2632.peg.2588, kb|g.2632.peg.183, kb|g.2632.peg.1328, kb|g.2632.peg.3743, kb|g.2632.peg.1225, kb|g.2632.peg.3389, kb|g.2632.peg.2968, kb|g.2632.peg.4440, kb|g.2632.peg.84, kb|g.2632.peg.2735, kb|g.2632.peg.3253, kb|g.2632.peg.4198

Subsystem: Galactose metabolism